Ascorbate and aldarate metabolism in an organism or community that the file does not name
Subsystem of new_model_v3 (LewisLabUCSD/celegans_reconciliation), a genome-scale metabolic model of an organism or community that the file does not name. It holds 3 reactions and 4 genes.

reaction | equation | compartment | EC | gene rule | PMID
myo-Inositol:oxygen oxidoreductase | O2 + myo-Inositol => H+ + H2O + D-Glucuronate | cytosol | - | C54E4.5 | -
uronolactonase | H+ + D-Glucuronate <=> H2O + D-glucurono-6,3-lactone | cytosol | - | unknown gene | -
D-Glucuronolactone:NAD+ oxidoreductase | 2 H2O + NAD+ + D-glucurono-6,3-lactone <=> 3 H+ + NADH + D-Glucarate | cytosol | - | (K04F1.15 or T05H4.13) or F54D8.32 | -

Genes: C54E4.5, K04F1.15, T05H4.13, F54D8.32